Pathway: Inositol phosphate metabolism - Marinomonas sp. THO17
KEGG pathway math00562
Organism: Marinomonas sp. THO17 (Prokaryotes > Bacteria > other Gammaproteobacteria > Marinomonas)
Derived from the reference map by orthology, which does not show that the pathway is active here.
Only part of this genome's gene assignments is listed here.
Class: Metabolism > Carbohydrate metabolism

Reactions:
  1D-myo-Inositol 3-phosphate => myo-Inositol. 1D-myo-Inositol 3-phosphate + H2O <=> myo-Inositol + Orthophosphate (R01187, EC 3.1.3.25). Catalysed by myo-inositol-1(or 4)-monophosphatase: suhB (THO17_15400).
  Inositol 1-phosphate => myo-Inositol. Inositol 1-phosphate + H2O <=> myo-Inositol + Orthophosphate (R01185, EC 3.1.3.25). Catalysed by myo-inositol-1(or 4)-monophosphatase: suhB.
  myo-Inositol <=> 2,4,6/3,5-Pentahydroxycyclohexanone. myo-Inositol + NAD+ <=> 2,4,6/3,5-Pentahydroxycyclohexanone + NADH + H+ (R01183, EC 1.1.1.18). Catalysed by myo-inositol 2-dehydrogenase / D-chiro-inositol 1-dehydrogenase: iolG (THO17_35810).
  2,4,6/3,5-Pentahydroxycyclohexanone <=> 3D-3,5/4-Trihydroxycyclohexane-1,2-dione. 2,4,6/3,5-Pentahydroxycyclohexanone <=> 3D-3,5/4-Trihydroxycyclohexane-1,2-dione + H2O (R02782, EC 4.2.1.44). Catalysed by inosose dehydratase: iolE (THO17_35780).
  2-Deoxy-5-keto-D-gluconic acid => 2-Deoxy-5-keto-D-gluconic acid 6-phosphate. 2-Deoxy-5-keto-D-gluconic acid + ATP <=> 2-Deoxy-5-keto-D-gluconic acid 6-phosphate + ADP (R05661, EC 2.7.1.92). Catalysed by 5-dehydro-2-deoxygluconokinase: iolC (THO17_35760).
  Glycerone phosphate => D-Glyceraldehyde 3-phosphate. D-Glyceraldehyde 3-phosphate <=> Glycerone phosphate (R01015, EC 5.3.1.1). Catalysed by triosephosphate isomerase (TIM): tpiA (THO17_29600).
  myo-Inositol 4-phosphate => myo-Inositol. myo-Inositol 4-phosphate + H2O <=> myo-Inositol + Orthophosphate (R01186, EC 3.1.3.25). Catalysed by myo-inositol-1(or 4)-monophosphatase: suhB.
  1D-chiro-Inositol <=> 1-Keto-D-chiro-inositol. 1D-chiro-Inositol + NAD+ <=> 1-Keto-D-chiro-inositol + NADH + H+ (R09951, EC 1.1.1.369). Catalysed by myo-inositol 2-dehydrogenase / D-chiro-inositol 1-dehydrogenase: iolG.
